One subsystem of B_wexlerae (DriesClose/Validation-PaRMMoSaHN), a genome-scale metabolic model of an organism or community that the file does not name: 7 reactions and 9 genes.

1. carbonate hydro-lyase (carbon-dioxide-forming), EC 4.2.1.1
   H+ + H2CO3 ⇌ H2O + CO2  (cytosol)
   KEGG R00132, R10092; MetaNetX MNXR100482

2. Propanoyl-CoA:carbon-dioxide ligase (ADP-forming), EC 6.4.1.3
   ATP + H2CO3 + Propionyl-CoA → Phosphate + H+ + ADP + D-methylmalonyl-CoA  (cytosol)
   Genes: KMAKEL_21545
   KEGG R01859; MetaNetX MNXR103100

3. Acetyl-CoA carbon-dioxide ligase, EC 2.1.3.15
   Acetyl-CoA + carboxybiotin → Malonyl-CoA + BIOT  (cytosol)
   Genes: KMAKEL_15500 or KMAKEL_19625

4. butanoyl-CoA:carbon-dioxide ligase (ADP-forming), EC 6.4.1.3
   4 H+ + ATP + H2CO3 + Butyryl-CoA → Phosphate + ADP + Ethylmalonyl-CoA  (cytosol)
   Genes: KMAKEL_21545
   KEGG R08924; MetaNetX MNXR112415

5. 3-hydroxypropionate:NADP+ oxidoreductase, EC 1.1.1.298
   H+ + NADPH + 3-Oxopropanoate → NADP + Hydracrylic acid  (cytosol)
   Genes: KMAKEL_02405 or KMAKEL_13690 or KMAKEL_18440

6. biotin-carboxyl-carrier-protein:carbon-dioxide ligase (ADP-forming), EC 6.3.4.14
   ATP + H2CO3 + Holo-[carboxylase] → Phosphate + H+ + ADP + Carboxybiotin-carboxyl-carrier protein  (cytosol)
   Genes: KMAKEL_01430 or KMAKEL_15495 or KMAKEL_19630
   KEGG R04385; MetaNetX MNXR96330

7. Acetyl-CoA:carbon-dioxide ligase (ADP-forming), EC 2.1.3.15
   Acetyl-CoA + Carboxybiotin-carboxyl-carrier protein → Malonyl-CoA + Holo-[carboxylase]  (cytosol)
   Genes: KMAKEL_15500 or KMAKEL_19625
   KEGG R04386; MetaNetX MNXR95220

Subsystem: 3-hydroxypropanoate cycle